Ribosome - Vibrio sp. sp1
KEGG pathway vip03010
Organism: Vibrio sp. sp1 (Prokaryotes > Bacteria > other Gammaproteobacteria > Vibrio)
Genes are placed on KEGG's reference pathway by orthology. The organism may not use every step.
Class: Genetic Information Processing > Translation

[Genes]
H9L11_04385: 16S ribosomal RNA [K01977]
H9L11_04810: 16S ribosomal RNA [K01977]
H9L11_04830: 16S ribosomal RNA [K01977]
H9L11_05710: 16S ribosomal RNA [K01977]
H9L11_05725: 16S ribosomal RNA [K01977]
H9L11_05930: 16S ribosomal RNA [K01977]
H9L11_05945: 16S ribosomal RNA [K01977]
H9L11_06345: 16S ribosomal RNA [K01977]
H9L11_06550: 16S ribosomal RNA [K01977]
H9L11_06995: 16S ribosomal RNA [K01977]
H9L11_09610: 16S ribosomal RNA [K01977]
H9L11_16665: 16S ribosomal RNA [K01977]
H9L11_04370: 23S ribosomal RNA [K01980]
H9L11_04795: 23S ribosomal RNA [K01980]
H9L11_04820: 23S ribosomal RNA [K01980]
H9L11_05695: 23S ribosomal RNA [K01980]
H9L11_05720: 23S ribosomal RNA [K01980]
H9L11_05905: 23S ribosomal RNA [K01980]
H9L11_05940: 23S ribosomal RNA [K01980]
H9L11_06330: 23S ribosomal RNA [K01980]
H9L11_06530: 23S ribosomal RNA [K01980]
H9L11_07015: 23S ribosomal RNA [K01980]
H9L11_09625: 23S ribosomal RNA [K01980]
H9L11_16645: 23S ribosomal RNA [K01980]
rrf (H9L11_04355): (GenBank) 5S ribosomal RNA [K01985]
rrf (H9L11_04365): (GenBank) 5S ribosomal RNA [K01985]
rrf (H9L11_04790): (GenBank) 5S ribosomal RNA [K01985]
rrf (H9L11_04815): (GenBank) 5S ribosomal RNA [K01985]
rrf (H9L11_05690): (GenBank) 5S ribosomal RNA [K01985]
rrf (H9L11_05715): (GenBank) 5S ribosomal RNA [K01985]
rrf (H9L11_05900): (GenBank) 5S ribosomal RNA [K01985]
rrf (H9L11_05935): (GenBank) 5S ribosomal RNA [K01985]
rrf (H9L11_06325): (GenBank) 5S ribosomal RNA [K01985]
rrf (H9L11_06525): (GenBank) 5S ribosomal RNA [K01985]
rrf (H9L11_07020): (GenBank) 5S ribosomal RNA [K01985]
rrf (H9L11_09630): (GenBank) 5S ribosomal RNA [K01985]
rrf (H9L11_16640): (GenBank) 5S ribosomal RNA [K01985]
rpsA (H9L11_01355): (GenBank) 30S ribosomal protein S1 [K02945]
rpsB (H9L11_02730): (GenBank) 30S ribosomal protein S2 [K02967]
rpsC (H9L11_08295): (GenBank) 30S ribosomal protein S3 [K02982]
rpsD (H9L11_08385): (GenBank) 30S ribosomal protein S4 [K02986]
rpsE (H9L11_08350): (GenBank) 30S ribosomal protein S5 [K02988]
rpsF (H9L11_04920): (GenBank) 30S ribosomal protein S6 [K02990]
rpsG (H9L11_05080): (GenBank) 30S ribosomal protein S7 [K02992]
rpsH (H9L11_08335): (GenBank) 30S ribosomal protein S8 [K02994]
rpsI (H9L11_09010): (GenBank) 30S ribosomal protein S9 [K02996]
rpsJ (H9L11_08260): (GenBank) 30S ribosomal protein S10 [K02946]
rpsK (H9L11_08380): (GenBank) 30S ribosomal protein S11 [K02948]
rpsL (H9L11_05085): (GenBank) 30S ribosomal protein S12 [K02950]
rpsM (H9L11_08375): (GenBank) 30S ribosomal protein S13 [K02952]
rpsN (H9L11_08330): (GenBank) 30S ribosomal protein S14 [K02954]
rpsO (H9L11_03335): (GenBank) 30S ribosomal protein S15 [K02956]
rpsP (H9L11_03720): (GenBank) 30S ribosomal protein S16 [K02959]
rpsQ (H9L11_08310): (GenBank) 30S ribosomal protein S17 [K02961]
rpsR (H9L11_04910): (GenBank) 30S ribosomal protein S18 [K02963]
rpsS (H9L11_08285): (GenBank) 30S ribosomal protein S19 [K02965]
rpsT (H9L11_09455): (GenBank) 30S ribosomal protein S20 [K02968]
rpsU (H9L11_08855): (GenBank) 30S ribosomal protein S21 [K02970]
rplA (H9L11_05825): (GenBank) 50S ribosomal protein L1 [K02863]
rplB (H9L11_08280): (GenBank) 50S ribosomal protein L2 [K02886]
rplC (H9L11_08265): (GenBank) 50S ribosomal protein L3 [K02906]
rplD (H9L11_08270): (GenBank) 50S ribosomal protein L4 [K02926]
rplE (H9L11_08325): (GenBank) 50S ribosomal protein L5 [K02931]
rplF (H9L11_08340): (GenBank) 50S ribosomal protein L6 [K02933]
rplI (H9L11_04905): (GenBank) 50S ribosomal protein L9 [K02939]
rplJ (H9L11_05820): (GenBank) 50S ribosomal protein L10 [K02864]
rplK (H9L11_05830): (GenBank) 50S ribosomal protein L11 [K02867]
rplL (H9L11_05815): (GenBank) 50S ribosomal protein L7/L12 [K02935]
rplM (H9L11_09005): (GenBank) 50S ribosomal protein L13 [K02871]
rplN (H9L11_08315): (GenBank) 50S ribosomal protein L14 [K02874]
rplO (H9L11_08360): (GenBank) 50S ribosomal protein L15 [K02876]
rplP (H9L11_08300): (GenBank) 50S ribosomal protein L16 [K02878]
rplQ (H9L11_08395): (GenBank) 50S ribosomal protein L17 [K02879]
rplR (H9L11_08345): (GenBank) 50S ribosomal protein L18 [K02881]
rplS (H9L11_03705): (GenBank) 50S ribosomal protein L19 [K02884]
rplT (H9L11_13255): (GenBank) 50S ribosomal protein L20 [K02887]
rplU (H9L11_08605): (GenBank) 50S ribosomal protein L21 [K02888]
rplV (H9L11_08290): (GenBank) 50S ribosomal protein L22 [K02890]
rplW (H9L11_08275): (GenBank) 50S ribosomal protein L23 [K02892]
rplX (H9L11_08320): (GenBank) 50S ribosomal protein L24 [K02895]
rplY (H9L11_12930): (GenBank) 50S ribosomal protein L25 [K02897]
rpmA (H9L11_08610): (GenBank) 50S ribosomal protein L27 [K02899]
rpmB (H9L11_07845): (GenBank) 50S ribosomal protein L28 [K02902]
rpmC (H9L11_08305): (GenBank) 50S ribosomal protein L29 [K02904]
rpmD (H9L11_08355): (GenBank) 50S ribosomal protein L30 [K02907]
H9L11_02825: type
rpmE (H9L11_08255): (GenBank) 50S ribosomal protein L31 [K02909]
rpmF (H9L11_01495): (GenBank) 50S ribosomal protein L32 [K02911]
rpmG (H9L11_07850): (GenBank) 50S ribosomal protein L33 [K02913]
rpmH (H9L11_06870): (GenBank) 50S ribosomal protein L34 [K02914]
rpmI (H9L11_13250): (GenBank) 50S ribosomal protein L35 [K02916]
rpmJ (H9L11_02820): (GenBank) 50S ribosomal protein L36 [K02919]
rpmJ (H9L11_08370): (GenBank) 50S ribosomal protein L36 [K02919]
